One subsystem of AGORA2 Escherichia coli KTE9, a genome-scale metabolic model of Escherichia coli KTE9, version 2.01: 4 reactions and 7 genes.

1. Diphosphomevalonate Decarboxylase, Cytosol
   (R)-5-Diphosphomevalonate + ATP → ADP + CO2 + Isopentenyl diphosphate + phosphate  (cytosol)
   Genes: WP_000137657.1

2. Isopentenyl-Diphosphate D-Isomerase, EC 5.3.3.2
   Isopentenyl diphosphate ⇌ Dimethylallyl diphosphate  (cytosol)
   Genes: WP_001192789.1 or WCK_RS04745

3. (2E,6E)-farnesyl-diphosphate diphosphate-lyase(alpha-farnesene-forming)
   Farnesyl diphosphate ⇌ alpha-Farnesene + Diphosphate  (cytosol)
   Genes: WP_001578716.1 or WCK_RS07555

4. Mevalonate Kinase (ATP) Cytosol
   ATP + (R)-mevalonate → (R)-5-phosphonatomevalonate(3-) + ADP + H+  (cytosol)
   Genes: WCK_RS07455 or WP_001219295.1

Subsystem: Squalene and cholesterol synthesis